# Biosynthesis of secondary metabolites - Methylocystis parvus (part 2 of 2)
KEGG pathway mpar01110
Organism: Methylocystis parvus (Prokaryotes > Bacteria > Alphaproteobacteria > Methylocystis)
Genes are placed on KEGG's reference pathway by orthology. The organism may not use every step.
Only part of this genome's gene assignments is listed here.

Further reactions:
  L-Arogenate <=> L-Phenylalanine. L-Arogenate <=> L-Phenylalanine + H2O + CO2 (R00691, EC 4.2.1.51). Catalysed by prephenate dehydratase: F7D14_18445.
  L-Glutamate + L-Cysteine => gamma-L-Glutamyl-L-cysteine. ATP + L-Glutamate + L-Cysteine <=> ADP + Orthophosphate + gamma-L-Glutamyl-L-cysteine (R00894, EC 6.3.2.2). Catalysed by glutamate---cysteine ligase: F7D14_12460.
  trans,trans-Farnesyl diphosphate <=> di-trans,poly-cis-Undecaprenyl diphosphate. trans,trans-Farnesyl diphosphate + 8 Isopentenyl diphosphate <=> di-trans,poly-cis-Undecaprenyl diphosphate + 8 Diphosphate (R06447, EC 2.5.1.31). Catalysed by undecaprenyl diphosphate synthase: F7D14_00450.
  trans,trans-Farnesyl diphosphate <=> all-trans-Octaprenyl diphosphate. trans,trans-Farnesyl diphosphate + 5 Isopentenyl diphosphate <=> all-trans-Octaprenyl diphosphate + 5 Diphosphate (R09248, EC 2.5.1.90). Catalysed by octaprenyl-diphosphate synthase: F7D14_02275.
  S-Farnesyl protein <=> Protein C-terminal S-farnesyl-L-cysteine. S-Farnesyl protein + H2O <=> Protein C-terminal S-farnesyl-L-cysteine + Peptide (R09845, EC 3.4.24.84). Catalysed by STE24 endopeptidase: F7D14_18325.
  Acyl-carrier protein + Malonyl-CoA <=> Malonyl-[acyl-carrier protein]. Malonyl-CoA + Acyl-carrier protein <=> CoA + Malonyl-[acyl-carrier protein] (R01626, EC 2.3.1.39). Catalysed by [acyl-carrier-protein] S-malonyltransferase: fabD (F7D14_05895).
  Acetyl-CoA <=> Malonyl-CoA. ATP + Acetyl-CoA + HCO3- <=> ADP + Orthophosphate + Malonyl-CoA (R00742, EC 6.4.1.2). Catalysed by acetyl-CoA carboxylase, biotin carboxylase subunit: accC (F7D14_14365); acetyl-CoA carboxylase carboxyl transferase subunit alpha: F7D14_13350; acetyl-CoA carboxylase carboxyl transferase subunit beta: F7D14_11895; acetyl-CoA carboxylase biotin carboxyl carrier protein: accB (F7D14_14370).
  Acetate <=> Acetyl-CoA. ATP + Acetate + CoA <=> AMP + Diphosphate + Acetyl-CoA (R00235, EC 6.2.1.1). Catalysed by acetyl-CoA synthetase: acs (F7D14_05880).
  Malonyl-CoA <=> Dodecanoyl-[acyl-carrier protein]. Malonyl-CoA + Acetyl-CoA <=> Dodecanoyl-[acyl-carrier protein] (R11671). Catalysed by 3-oxoacyl-[acyl-carrier protein] reductase: fabG (F7D14_05905), F7D14_08140, F7D14_14135; enoyl-[acyl-carrier protein] reductase I: fabI (F7D14_04875), fabI (F7D14_05265), fabI (F7D14_08830), fabI (F7D14_09875); [acyl-carrier-protein] S-malonyltransferase: fabD.
  L-Aspartate <=> Oxaloacetate. L-Aspartate + 2-Oxoglutarate <=> Oxaloacetate + L-Glutamate (R00355, EC 2.6.1.1). Catalysed by aspartate aminotransferase: F7D14_16655.
  Oxaloacetate <=> Phosphoenolpyruvate. ATP + Oxaloacetate <=> ADP + Phosphoenolpyruvate + CO2 (R00341, EC 4.1.1.49). Catalysed by phosphoenolpyruvate carboxykinase (ATP): F7D14_01830.
  Pyruvate <=> Phosphoenolpyruvate. ATP + Pyruvate + H2O <=> AMP + Phosphoenolpyruvate + Orthophosphate (R00199, EC 2.7.9.2). Catalysed by pyruvate, water dikinase: ppsA (F7D14_03725).
  Pyruvate <=> Phosphoenolpyruvate. ATP + Pyruvate <=> ADP + Phosphoenolpyruvate (R00200, EC 2.7.1.40). Catalysed by pyruvate kinase: F7D14_04215, pyk (F7D14_16535).
  Pyruvate <=> Acetyl-CoA. Pyruvate + CoA + NAD+ <=> Acetyl-CoA + CO2 + NADH + H+ (R00209, EC 1.2.1.104). Catalysed by pyruvate dehydrogenase E1 component subunit alpha: pdhA (F7D14_15395); pyruvate dehydrogenase E1 component subunit beta: F7D14_15400; dihydrolipoyl dehydrogenase: lpdA, F7D14_02350; pyruvate dehydrogenase E2 component (dihydrolipoyllysine-residue acetyltransferase): F7D14_15405.
  3,4-Dihydroxy-L-phenylalanine <=> Dopamine. 3,4-Dihydroxy-L-phenylalanine <=> Dopamine + CO2 (R02080, EC 4.1.1.28). Catalysed by aromatic-L-amino-acid/L-tryptophan decarboxylase: F7D14_05135.
  Dopamine <=> 3,4-Dihydroxyphenylacetaldehyde. Dopamine + H2O + Oxygen <=> 3,4-Dihydroxyphenylacetaldehyde + Ammonia + Hydrogen peroxide (R04300, EC 1.4.3.4). Catalysed by monoamine oxidase: F7D14_07660.
  (S)-4-Hydroxymandelate <=> 4-Hydroxyphenylglyoxylate. (S)-4-Hydroxymandelate + Oxygen <=> 4-Hydroxyphenylglyoxylate + Hydrogen peroxide (R06633, EC 1.1.3.46). Catalysed by 4-hydroxymandelate oxidase: F7D14_11785.
  L-Tyrosine <=> 3-(4-Hydroxyphenyl)pyruvate. L-Tyrosine + 2-Oxoglutarate <=> 3-(4-Hydroxyphenyl)pyruvate + L-Glutamate (R00734, EC 2.6.1.1, 2.6.1.9). Catalysed by aspartate aminotransferase: F7D14_16655; histidinol-phosphate aminotransferase: F7D14_12345.
  L-Tyrosine <=> Tyramine. L-Tyrosine <=> Tyramine + CO2 (R00736, EC 4.1.1.28). Catalysed by aromatic-L-amino-acid/L-tryptophan decarboxylase: F7D14_05135.
  Chloroxanthin <=> 3,4-Dihydrospheroidene. Chloroxanthin + S-Adenosyl-L-methionine <=> 3,4-Dihydrospheroidene + S-Adenosyl-L-homocysteine (R07533, EC 2.1.1.210). Catalysed by demethylspheroidene O-methyltransferase: F7D14_00815.
  Demethylspheroidene <=> Spheroidene. Demethylspheroidene + S-Adenosyl-L-methionine <=> Spheroidene + S-Adenosyl-L-homocysteine (R07535, EC 2.1.1.210). Catalysed by demethylspheroidene O-methyltransferase: F7D14_00815.
  Dimethylallyl diphosphate <=> tRNA containing 6-isopentenyladenosine. Dimethylallyl diphosphate + tRNA adenine <=> Diphosphate + tRNA containing 6-isopentenyladenosine (R01122, EC 2.5.1.75). Catalysed by tRNA dimethylallyltransferase: miaA (F7D14_17890).
  Dimethylallyl diphosphate <=> 1-Hydroxy-2-methyl-2-butenyl 4-diphosphate. Dimethylallyl diphosphate + 2 Oxidized ferredoxin + H2O <=> 1-Hydroxy-2-methyl-2-butenyl 4-diphosphate + 2 Reduced ferredoxin + 2 H+ (R08210, EC 1.17.7.4). Catalysed by 4-hydroxy-3-methylbut-2-en-1-yl diphosphate reductase: ispH.
  Menaquinone <=> Menaquinol. Menaquinone + H+ + NADH <=> Menaquinol + NAD+ (R02964, EC 1.6.5.2). Catalysed by NAD(P)H dehydrogenase (quinone): F7D14_08380.
  Phylloquinol <=> Phylloquinone. Phylloquinone + NADH + H+ <=> Phylloquinol + NAD+ (R03816, EC 1.6.5.2). Catalysed by NAD(P)H dehydrogenase (quinone): F7D14_08380.
  2-Oxoglutarate <=> Succinyl-CoA. 2-Oxoglutarate + CoA + NAD+ <=> Succinyl-CoA + CO2 + NADH + H+ (R08549, EC 1.2.1.105). Catalysed by 2-oxoglutarate dehydrogenase E1 component: F7D14_03825; dihydrolipoyl dehydrogenase: lpdA, F7D14_02350; 2-oxoglutarate dehydrogenase E2 component (dihydrolipoamide succinyltransferase): odhB (F7D14_03820).
  L-Glutamate <=> 2-Oxoglutarate. 2 L-Glutamate + NADP+ <=> L-Glutamine + 2-Oxoglutarate + NADPH + H+ (R00114, EC 1.4.1.13). Catalysed by glutamate synthase (NADPH) small chain: F7D14_16430.
  L-Glutamate <=> L-Glutamyl 5-phosphate. ATP + L-Glutamate <=> ADP + L-Glutamyl 5-phosphate (R00239, EC 2.7.2.11). Catalysed by glutamate 5-kinase: F7D14_18050.
  L-Glutamate <=> N-Acetyl-L-glutamate. Acetyl-CoA + L-Glutamate <=> CoA + N-Acetyl-L-glutamate (R00259, EC 2.3.1.1). Catalysed by glutamate N-acetyltransferase / amino-acid N-acetyltransferase: argJ (F7D14_11560).
  N-Acetyl-L-glutamate <=> N-Acetyl-L-glutamate 5-phosphate. ATP + N-Acetyl-L-glutamate <=> ADP + N-Acetyl-L-glutamate 5-phosphate (R02649, EC 2.7.2.8). Catalysed by acetylglutamate kinase: argB (F7D14_12240).
  Uroporphyrinogen I <=> Coproporphyrinogen I. Uroporphyrinogen I <=> Coproporphyrinogen I + 4 CO2 (R04972, EC 4.1.1.37). Catalysed by uroporphyrinogen decarboxylase: F7D14_06025.
  Heme <=> Heme O. Heme + H2O + trans,trans-Farnesyl diphosphate <=> Heme O + Diphosphate (R07411, EC 2.5.1.141). Catalysed by heme o synthase: F7D14_02070.
  Heme O <=> Heme A. Heme O + H2O + 2 Acceptor <=> Heme A + 2 Reduced acceptor (R07412, EC 1.17.99.9). Catalysed by heme a synthase: F7D14_16970.
  Heme <=> Biliverdin-IX-delta. Heme + 3 Reduced acceptor + 3 Oxygen <=> Biliverdin-IX-delta + CO + Fe2+ + 3 Acceptor + 3 H2O (R11816, EC 1.14.99.58). Catalysed by heme oxygenase (biliverdin-IX-beta and delta-forming): F7D14_09395.
  3-Phospho-D-glycerate <=> 3-Phospho-D-glyceroyl phosphate. ATP + 3-Phospho-D-glycerate <=> ADP + 3-Phospho-D-glyceroyl phosphate (R01512, EC 2.7.2.3). Catalysed by phosphoglycerate kinase: F7D14_04700.
  3-Phospho-D-glycerate <=> 3-Phosphonooxypyruvate. 3-Phospho-D-glycerate + NAD+ <=> 3-Phosphonooxypyruvate + NADH + H+ (R01513, EC 1.1.1.95). Catalysed by D-3-phosphoglycerate dehydrogenase / 2-oxoglutarate reductase: F7D14_05760.
  L-Serine <=> O-Phospho-L-serine. O-Phospho-L-serine + H2O <=> L-Serine + Orthophosphate (R00582, EC 3.1.3.3). Catalysed by phosphoserine phosphatase: serB (F7D14_17885).
  O-Phospho-L-serine <=> 3-Phosphonooxypyruvate. O-Phospho-L-serine + 2-Oxoglutarate <=> 3-Phosphonooxypyruvate + L-Glutamate (R04173, EC 2.6.1.52). Catalysed by phosphoserine aminotransferase: F7D14_05745.
  L-Cystathionine <=> L-Homocysteine. L-Cystathionine + H2O <=> L-Homocysteine + Ammonia + Pyruvate (R01286, EC 4.4.1.13). Catalysed by cysteine-S-conjugate beta-lyase: metC (F7D14_15755).
  L-Homocysteine <=> L-Methionine. 5-Methyltetrahydrofolate + L-Homocysteine <=> Tetrahydrofolate + L-Methionine (R00946, EC 2.1.1.13). Catalysed by 5-methyltetrahydrofolate--homocysteine methyltransferase: metH (F7D14_06470).
  2-(2'-Methylthio)ethylmalic acid <=> 3-(2'-Methylthio)ethylmalic acid (R08620, EC 4.2.1.170). Catalysed by 3-isopropylmalate/(R)-2-methylmalate dehydratase large subunit: leuC.
  2-Oxo-5-methylthiopentanoic acid <=> Homomethionine. 2-Oxo-5-methylthiopentanoic acid + L-Amino acid <=> Homomethionine + 2-Oxo acid (R08622, EC 2.6.1.-). Catalysed by branched-chain amino acid aminotransferase: F7D14_08130, F7D14_14110, F7D14_15825.
  D-Glycerate <=> 2-Phospho-D-glycerate. D-Glycerate + ATP <=> 2-Phospho-D-glycerate + ADP (R08572, EC 2.7.1.165). Catalysed by glycerate 2-kinase: F7D14_09180.
  2-Phospho-D-glycerate <=> Phosphoenolpyruvate. 2-Phospho-D-glycerate <=> Phosphoenolpyruvate + H2O (R00658, EC 4.2.1.11). Catalysed by enolase 1/2/3: F7D14_02435.
  2-Phospho-D-glycerate <=> 3-Phospho-D-glycerate (R01518, EC 5.4.2.11). Catalysed by 2,3-bisphosphoglycerate-dependent phosphoglycerate mutase: F7D14_15475; 2,3-bisphosphoglycerate-dependent phosphoglycerate mutase: F7D14_06415.
  Ammonia <=> L-Glutamine. L-Glutamine + H2O <=> L-Glutamate + Ammonia (R00256, EC 3.5.1.2, 6.3.5.5). Catalysed by carbamoyl-phosphate synthase large subunit: carB; carbamoyl-phosphate synthase small subunit: carA; phosphoribosylformylglycinamidine synthase subunit PurQ / glutaminase: purQ (F7D14_13155).
  L-Proline <=> (S)-1-Pyrroline-5-carboxylate. L-Proline + NAD+ <=> (S)-1-Pyrroline-5-carboxylate + NADH + H+ (R01248, EC 1.5.1.2). Catalysed by pyrroline-5-carboxylate reductase: F7D14_15860.
  L-Proline <=> (S)-1-Pyrroline-5-carboxylate. L-Proline + NADP+ <=> (S)-1-Pyrroline-5-carboxylate + NADPH + H+ (R01251, EC 1.5.1.2). Catalysed by pyrroline-5-carboxylate reductase: F7D14_15860.
  L-Proline <=> (S)-1-Pyrroline-5-carboxylate. L-Proline + Quinone <=> (S)-1-Pyrroline-5-carboxylate + Hydroquinone (R01253, EC 1.5.5.2). Catalysed by RHH-type transcriptional regulator, proline utilization regulon repressor / proline dehydrogenase / delta 1-pyrroline-5-carboxylate dehydrogenase: putA (F7D14_18730).
  ATP + Glycerol <=> ADP + sn-Glycerol 3-phosphate (R00847, EC 2.7.1.30). Catalysed by glycerol kinase: glpK (F7D14_06930).
  Links Triacylglycerol and 1,2-Diacyl-sn-glycerol. Triacylglycerol + H2O <=> 1,2-Diacyl-sn-glycerol + Fatty acid (R02250, EC 3.1.1.3). Catalysed by triacylglycerol lipase: F7D14_15435.
  CDP-diacylglycerol <=> Phosphatidylserine. CDP-diacylglycerol + L-Serine <=> CMP + Phosphatidylserine (R01800, EC 2.7.8.8). Catalysed by CDP-diacylglycerol---serine O-phosphatidyltransferase: pssA (F7D14_16910).
  Phosphatidylserine <=> Phosphatidylethanolamine. Phosphatidylserine <=> Phosphatidylethanolamine + CO2 (R02055, EC 4.1.1.65). Catalysed by phosphatidylserine decarboxylase: F7D14_16905.
  Phosphatidate <=> CDP-diacylglycerol. CTP + Phosphatidate <=> Diphosphate + CDP-diacylglycerol (R01799, EC 2.7.7.41). Catalysed by phosphatidate cytidylyltransferase: F7D14_00445.
  Phosphatidate <=> 1-Acyl-sn-glycerol 3-phosphate. Phosphatidate + CoA <=> 1-Acyl-sn-glycerol 3-phosphate + Acyl-CoA (R02241, EC 2.3.1.51). Catalysed by 1-acyl-sn-glycerol-3-phosphate acyltransferase: F7D14_16155.
  1,2-Diacyl-sn-glycerol <=> Phosphatidate. ATP + 1,2-Diacyl-sn-glycerol <=> ADP + Phosphatidate (R02240, EC 2.7.1.107). Catalysed by diacylglycerol kinase (ATP): F7D14_05580; diacylglycerol kinase (ATP): F7D14_02140.
  Phosphatidylethanolamine <=> Phosphatidyl-N-methylethanolamine. S-Adenosyl-L-methionine + Phosphatidylethanolamine <=> S-Adenosyl-L-homocysteine + Phosphatidyl-N-methylethanolamine (R02056, EC 2.1.1.17). Catalysed by phosphatidylethanolamine/phosphatidyl-N-methylethanolamine N-methyltransferase: F7D14_11105, F7D14_18995.
  Phosphatidyl-N-methylethanolamine <=> Phosphatidyl-N-dimethylethanolamine. S-Adenosyl-L-methionine + Phosphatidyl-N-methylethanolamine <=> S-Adenosyl-L-homocysteine + Phosphatidyl-N-dimethylethanolamine (R03424, EC 2.1.1.71). Catalysed by phosphatidylethanolamine/phosphatidyl-N-methylethanolamine N-methyltransferase: F7D14_11105, F7D14_18995.
  Phosphatidyl-N-dimethylethanolamine <=> Phosphatidylcholine. S-Adenosyl-L-methionine + Phosphatidyl-N-dimethylethanolamine <=> S-Adenosyl-L-homocysteine + Phosphatidylcholine (R01320, EC 2.1.1.71). Catalysed by phosphatidylethanolamine/phosphatidyl-N-methylethanolamine N-methyltransferase: F7D14_11105, F7D14_18995.
  ADP <=> ATP. ATP + NDP <=> ADP + Nucleoside triphosphate (R00331, EC 2.7.4.6). Catalysed by nucleoside-diphosphate kinase: F7D14_16770.
  L-Ornithine <=> L-Glutamate 5-semialdehyde. L-Ornithine + 2-Oxoglutarate <=> L-Glutamate 5-semialdehyde + L-Glutamate (R00667, EC 2.6.1.13). Catalysed by ornithine--oxo-acid transaminase: F7D14_15810.
  L-Glutamate 5-semialdehyde <=> L-Glutamyl 5-phosphate. L-Glutamate 5-semialdehyde + Orthophosphate + NADP+ <=> L-Glutamyl 5-phosphate + NADPH + H+ (R03313, EC 1.2.1.41). Catalysed by glutamate-5-semialdehyde dehydrogenase: F7D14_13770.
  N-Acetyl-L-glutamate 5-semialdehyde <=> N-Acetyl-L-glutamate 5-phosphate. N-Acetyl-L-glutamate 5-semialdehyde + Orthophosphate + NADP+ <=> N-Acetyl-L-glutamate 5-phosphate + NADPH + H+ (R03443, EC 1.2.1.38). Catalysed by N-acetyl-gamma-glutamyl-phosphate reductase: argC (F7D14_17585).
  L-Ornithine <=> Putrescine. L-Ornithine <=> Putrescine + CO2 (R00670, EC 4.1.1.17). Catalysed by ornithine decarboxylase: F7D14_09900, F7D14_10980.
  L-Ornithine <=> L-Proline. L-Ornithine <=> L-Proline + Ammonia (R00671, EC 4.3.1.12). Catalysed by ornithine cyclodeaminase: F7D14_04555.
  sn-Glycerol 3-phosphate <=> Glycerone phosphate. sn-Glycerol 3-phosphate + NAD+ <=> Glycerone phosphate + NADH + H+ (R00842, EC 1.1.1.94). Catalysed by glycerol-3-phosphate dehydrogenase (NAD(P)+): F7D14_16360.
  sn-Glycerol 3-phosphate <=> Glycerone phosphate. sn-Glycerol 3-phosphate + NADP+ <=> Glycerone phosphate + NADPH + H+ (R00844, EC 1.1.1.94). Catalysed by glycerol-3-phosphate dehydrogenase (NAD(P)+): F7D14_16360.
  sn-Glycerol 3-phosphate <=> Glycerone phosphate. sn-Glycerol 3-phosphate + FAD <=> Glycerone phosphate + FADH2 (R00848, EC 1.1.5.3). Catalysed by glycerol-3-phosphate dehydrogenase: F7D14_18835.
  sn-Glycerol 3-phosphate <=> 1-Acyl-sn-glycerol 3-phosphate. Acyl phosphate + sn-Glycerol 3-phosphate <=> 1-Acyl-sn-glycerol 3-phosphate + Orthophosphate (R12241, EC 2.3.1.275). Catalysed by acyl phosphate:glycerol-3-phosphate acyltransferase: plsY (F7D14_16610).
  D-Ribulose 5-phosphate <=> D-Xylulose 5-phosphate (R01529, EC 5.1.3.1). Catalysed by ribulose-phosphate 3-epimerase: F7D14_04205.
  2-Polyprenyl-6-methoxy-1,4-benzoquinone <=> 2-Polyprenyl-3-methyl-6-methoxy-1,4-benzoquinone. 2-Polyprenyl-6-methoxy-1,4-benzoquinone + S-Adenosyl-L-methionine <=> 2-Polyprenyl-3-methyl-6-methoxy-1,4-benzoquinone + S-Adenosyl-L-homocysteine (R08774). Catalysed by demethylmenaquinone methyltransferase / 2-methoxy-6-polyprenyl-1,4-benzoquinol methylase: ubiE.
  D-Fructose 6-phosphate <=> D-Fructose 1,6-bisphosphate. ATP + D-Fructose 6-phosphate <=> ADP + D-Fructose 1,6-bisphosphate (R00756, EC 2.7.1.11). Catalysed by ATP-dependent phosphofructokinase / diphosphate-dependent phosphofructokinase: F7D14_02680.
  D-Fructose 1,6-bisphosphate <=> Glycerone phosphate + D-Glyceraldehyde 3-phosphate (R01068, EC 4.1.2.13). Catalysed by fructose-bisphosphate aldolase, class II: F7D14_04180.
  D-Glyceraldehyde 3-phosphate <=> Glycerone phosphate (R01015, EC 5.3.1.1). Catalysed by triosephosphate isomerase (TIM): F7D14_16775.
  D-Glyceraldehyde 3-phosphate <=> 3-Phospho-D-glyceroyl phosphate. D-Glyceraldehyde 3-phosphate + Orthophosphate + NAD+ <=> 3-Phospho-D-glyceroyl phosphate + NADH + H+ (R01061, EC 1.2.1.12). Catalysed by glyceraldehyde 3-phosphate dehydrogenase (phosphorylating): gap (F7D14_04690).
  D-Glyceraldehyde 3-phosphate + D-Fructose 6-phosphate <=> D-Erythrose 4-phosphate + D-Xylulose 5-phosphate. D-Fructose 6-phosphate + D-Glyceraldehyde 3-phosphate <=> D-Erythrose 4-phosphate + D-Xylulose 5-phosphate (R01067, EC 2.2.1.1). Catalysed by transketolase: tkt (F7D14_04170).
  D-Glyceraldehyde 3-phosphate + Sedoheptulose 7-phosphate <=> D-Xylulose 5-phosphate + D-Ribose 5-phosphate. Sedoheptulose 7-phosphate + D-Glyceraldehyde 3-phosphate <=> D-Ribose 5-phosphate + D-Xylulose 5-phosphate (R01641, EC 2.2.1.1). Catalysed by transketolase: tkt.
  D-Ribose 5-phosphate <=> 5-Phospho-alpha-D-ribose 1-diphosphate. ATP + D-Ribose 5-phosphate <=> AMP + 5-Phospho-alpha-D-ribose 1-diphosphate (R01049, EC 2.7.6.1). Catalysed by ribose-phosphate pyrophosphokinase: F7D14_03745, F7D14_18985.
  D-Ribose 5-phosphate <=> D-Ribulose 5-phosphate (R01056, EC 5.3.1.6). Catalysed by ribose 5-phosphate isomerase A: rpiA (F7D14_10325).
  D-Fructose 6-phosphate <=> D-Fructose 1,6-bisphosphate. D-Fructose 1,6-bisphosphate + H2O <=> D-Fructose 6-phosphate + Orthophosphate (R00762, EC 3.1.3.11). Catalysed by fructose-1,6-bisphosphatase II / sedoheptulose-1,7-bisphosphatase: glpX (F7D14_14780).
  D-Fructose 6-phosphate <=> D-Fructose 1,6-bisphosphate. Diphosphate + D-Fructose 6-phosphate <=> Orthophosphate + D-Fructose 1,6-bisphosphate (R00764, EC 2.7.1.90). Catalysed by ATP-dependent phosphofructokinase / diphosphate-dependent phosphofructokinase: F7D14_02680.
  2-Oxoadipate <=> Glutaryl-CoA. 2-Oxoadipate + CoA + NAD+ <=> Glutaryl-CoA + CO2 + NADH + H+ (R01933, EC 1.2.1.-). Catalysed by dihydrolipoyl dehydrogenase: lpdA, F7D14_02350; 2-oxoglutarate dehydrogenase E2 component (dihydrolipoamide succinyltransferase): odhB.
  Indole <=> L-Tryptophan. L-Serine + Indole <=> L-Tryptophan + H2O (R00674, EC 4.2.1.20). Catalysed by tryptophan synthase alpha chain: F7D14_11900; tryptophan synthase beta chain: trpB.
  Propanoyl-CoA <=> (S)-Methylmalonyl-CoA. ATP + Propanoyl-CoA + HCO3- <=> ADP + Orthophosphate + (S)-Methylmalonyl-CoA (R01859, EC 6.4.1.3). Catalysed by propionyl-CoA carboxylase alpha subunit: F7D14_00075; propionyl-CoA carboxylase beta subunit: F7D14_02710.
  Prephenate <=> 3-(4-Hydroxyphenyl)pyruvate. Prephenate + NAD+ <=> 3-(4-Hydroxyphenyl)pyruvate + CO2 + NADH + H+ (R01728, EC 1.3.1.12). Catalysed by cyclohexadieny/prephenate dehydrogenase: F7D14_12350.
  Isocitrate <=> Oxalosuccinate. Isocitrate + NADP+ <=> Oxalosuccinate + NADPH + H+ (R01899, EC 1.1.1.42). Catalysed by isocitrate dehydrogenase: F7D14_17125.
  Oxalosuccinate <=> 2-Oxoglutarate. Oxalosuccinate <=> 2-Oxoglutarate + CO2 (R00268, EC 1.1.1.42). Catalysed by isocitrate dehydrogenase: F7D14_17125.
  (S)-Malate <=> Fumarate. (S)-Malate <=> Fumarate + H2O (R01082, EC 4.2.1.2). Catalysed by fumarate hydratase, class II: fumC (F7D14_05815).
  D-Glucose 1-phosphate <=> alpha-D-Glucose 6-phosphate (R00959, EC 5.4.2.2). Catalysed by phosphoglucomutase: F7D14_13095; phosphomannomutase / phosphoglucomutase: F7D14_14180.
  alpha-D-Glucose 6-phosphate <=> beta-D-Glucose 6-phosphate (R02739, EC 5.3.1.9). Catalysed by glucose-6-phosphate isomerase: F7D14_00830.
  alpha-D-Glucose 6-phosphate <=> beta-D-Fructose 6-phosphate (R02740, EC 5.3.1.9). Catalysed by glucose-6-phosphate isomerase: F7D14_00830.
  alpha-D-Glucose 6-phosphate <=> D-Fructose 6-phosphate (R13199, EC 5.3.1.9). Catalysed by glucose-6-phosphate isomerase: F7D14_00830.
  D-Glucose 1-phosphate <=> D-Glucose 6-phosphate (R08639, EC 5.4.2.2). Catalysed by phosphoglucomutase: F7D14_13095; phosphomannomutase / phosphoglucomutase: F7D14_14180.
  D-Glucose 6-phosphate <=> D-Fructose 6-phosphate (R00771, EC 5.3.1.9). Catalysed by glucose-6-phosphate isomerase: F7D14_00830.
  1D-myo-Inositol 3-phosphate <=> myo-Inositol. 1D-myo-Inositol 3-phosphate + H2O <=> myo-Inositol + Orthophosphate (R01187, EC 3.1.3.25). Catalysed by myo-inositol-1(or 4)-monophosphatase: F7D14_12590, F7D14_16520.
  Starch <=> D-Glucose 1-phosphate. Starch + Orthophosphate <=> Amylose + D-Glucose 1-phosphate (R02111, EC 2.4.1.1). Catalysed by glycogen phosphorylase: F7D14_03780.
  1-Hydroxy-1,2-dihydrolycopene <=> 3,4-Dihydroanhydrorhodovibrin. 1-Hydroxy-1,2-dihydrolycopene + S-Adenosyl-L-methionine <=> 3,4-Dihydroanhydrorhodovibrin + S-Adenosyl-L-homocysteine (R07527, EC 2.1.1.210). Catalysed by demethylspheroidene O-methyltransferase: F7D14_00815.
  3',4'-Dihydrorhodovibrin <=> 3,4,3',4'-Tetrahydrospirilloxanthin. 3',4'-Dihydrorhodovibrin + S-Adenosyl-L-methionine <=> 3,4,3',4'-Tetrahydrospirilloxanthin + S-Adenosyl-L-homocysteine (R07529, EC 2.1.1.210). Catalysed by demethylspheroidene O-methyltransferase: F7D14_00815.
  L-Homoserine <=> O-Succinyl-L-homoserine. Succinyl-CoA + L-Homoserine <=> CoA + O-Succinyl-L-homoserine (R01777, EC 2.3.1.46). Catalysed by homoserine O-acetyltransferase/O-succinyltransferase: F7D14_04835; homoserine O-succinyltransferase/O-acetyltransferase: F7D14_08125, F7D14_14085.
  Succinate <=> Succinyl-CoA. ATP + Succinate + CoA <=> ADP + Orthophosphate + Succinyl-CoA (R00405, EC 6.2.1.5). Catalysed by succinyl-CoA synthetase alpha subunit: sucD (F7D14_03830); succinyl-CoA synthetase beta subunit: sucC (F7D14_12140).
  Succinate <=> Fumarate. Quinone + Succinate <=> Hydroquinone + Fumarate (R02164, EC 1.3.5.1). Catalysed by succinate dehydrogenase flavoprotein subunit: F7D14_14525; succinate dehydrogenase iron-sulfur subunit: F7D14_14540; succinate dehydrogenase cytochrome b subunit: sdhC (F7D14_14515); succinate dehydrogenase membrane anchor subunit: sdhD (F7D14_14520).
  Fe-coproporphyrin III <=> Coproporphyrin III. Fe-coproporphyrin III + 2 H+ <=> Coproporphyrin III + Fe2+ (R11329, EC 4.99.1.9). Catalysed by protoporphyrin/coproporphyrin ferrochelatase: F7D14_09315.
  Aminofructose 6-phosphate <=> Iminoerythrose 4-phosphate. Aminofructose 6-phosphate + D-Ribose 5-phosphate <=> Iminoerythrose 4-phosphate + Sedoheptulose 7-phosphate (R06590, EC 2.2.1.1). Catalysed by transketolase: tkt.
  AMP <=> ADP. ATP + AMP <=> 2 ADP (R00127, EC 2.7.4.3). Catalysed by adenylate kinase: F7D14_09535.
  IMP <=> 1-(5'-Phosphoribosyl)-5-formamido-4-imidazolecarboxamide. IMP + H2O <=> 1-(5'-Phosphoribosyl)-5-formamido-4-imidazolecarboxamide (R01127, EC 3.5.4.10). Catalysed by phosphoribosylaminoimidazolecarboxamide formyltransferase / IMP cyclohydrolase: purH (F7D14_02825).
  IMP <=> Xanthosine 5'-phosphate. IMP + NAD+ + H2O <=> Xanthosine 5'-phosphate + NADH + H+ (R01130, EC 1.1.1.205). Catalysed by IMP dehydrogenase: guaB (F7D14_16200).
  Xanthosine 5'-phosphate <=> Xanthine. Xanthosine 5'-phosphate + Diphosphate <=> Xanthine + 5-Phospho-alpha-D-ribose 1-diphosphate (R02142, EC 2.4.2.22). Catalysed by xanthine phosphoribosyltransferase: F7D14_11205.
  Xanthosine 5'-phosphate <=> Xanthosine. Xanthosine 5'-phosphate + H2O <=> Xanthosine + Orthophosphate (R02719, EC 3.1.3.5). Catalysed by 5'/3'-nucleotidase: surE (F7D14_18635).
  Xanthosine <=> Xanthine. Xanthosine + Orthophosphate <=> Xanthine + alpha-D-Ribose 1-phosphate (R02297, EC 2.4.2.1). Catalysed by purine-nucleoside phosphorylase: F7D14_17480.
  L-Asparagine <=> L-Aspartate. L-Asparagine + H2O <=> L-Aspartate + Ammonia (R00485, EC 3.5.1.1). Catalysed by L-asparaginase / beta-aspartyl-peptidase: F7D14_01450.
  Sulfate <=> Adenylyl sulfate. ATP + Sulfate <=> Diphosphate + Adenylyl sulfate (R00529, EC 2.7.7.4). Catalysed by sulfate adenylyltransferase subunit 1: cysN (F7D14_02455); sulfate adenylyltransferase subunit 2: cysD (F7D14_02460).
  L-Asparagine <=> L-Aspartate. ATP + L-Aspartate + L-Glutamine + H2O <=> AMP + Diphosphate + L-Asparagine + L-Glutamate (R00578, EC 6.3.5.4). Catalysed by asparagine synthase (glutamine-hydrolysing): asnB (F7D14_18280).
  N-Acetylornithine <=> L-Ornithine. N-Acetylornithine + H2O <=> Acetate + L-Ornithine (R00669, EC 3.5.1.16). Catalysed by acetylornithine deacetylase: argE (F7D14_19460).
  Ethanol <=> Acetaldehyde. Ethanol + NAD+ <=> Acetaldehyde + NADH + H+ (R00754, EC 1.1.1.1). Catalysed by alcohol dehydrogenase, propanol-preferring: F7D14_02650.
  5-Phosphoribosylamine <=> 5-Phospho-alpha-D-ribose 1-diphosphate. 5-Phosphoribosylamine + Diphosphate + L-Glutamate <=> L-Glutamine + 5-Phospho-alpha-D-ribose 1-diphosphate + H2O (R01072, EC 2.4.2.14). Catalysed by amidophosphoribosyltransferase: F7D14_17630.
  L-Leucine <=> 4-Methyl-2-oxopentanoate. L-Leucine + 2-Oxoglutarate <=> 4-Methyl-2-oxopentanoate + L-Glutamate (R01090, EC 2.6.1.42). Catalysed by branched-chain amino acid aminotransferase: F7D14_08130, F7D14_14110, F7D14_15825.
  Butanoyl-CoA <=> Crotonoyl-CoA. Butanoyl-CoA + FAD <=> FADH2 + Crotonoyl-CoA (R01175, EC 1.3.8.7). Catalysed by acyl-CoA dehydrogenase: F7D14_14095.
  (S)-3-Hydroxybutanoyl-CoA <=> Acetoacetyl-CoA. (S)-3-Hydroxybutanoyl-CoA + NAD+ <=> Acetoacetyl-CoA + NADH + H+ (R01975, EC 1.1.1.35). Catalysed by 3-hydroxyacyl-CoA dehydrogenase / enoyl-CoA hydratase / 3-hydroxybutyryl-CoA epimerase: F7D14_10560.
  N-Acetylornithine <=> N-Acetyl-L-glutamate 5-semialdehyde. N-Acetylornithine + 2-Oxoglutarate <=> N-Acetyl-L-glutamate 5-semialdehyde + L-Glutamate (R02283, EC 2.6.1.11). Catalysed by acetylornithine/N-succinyldiaminopimelate aminotransferase: F7D14_05195.
  (S)-3-Hydroxybutanoyl-CoA <=> Crotonoyl-CoA. (S)-3-Hydroxybutanoyl-CoA <=> Crotonoyl-CoA + H2O (R03026, EC 4.2.1.17). Catalysed by enoyl-CoA hydratase: F7D14_00015; 3-hydroxyacyl-CoA dehydrogenase / enoyl-CoA hydratase / 3-hydroxybutyryl-CoA epimerase: F7D14_10560.
  (S)-2-Methylbutanoyl-CoA <=> 2-Methylbut-2-enoyl-CoA. (S)-2-Methylbutanoyl-CoA + Acceptor <=> 2-Methylbut-2-enoyl-CoA + Reduced acceptor (R03172, EC 1.3.8.7). Catalysed by acyl-CoA dehydrogenase: F7D14_14095.
  Links (S)-2-Methylbutanoyl-CoA and CoA. (S)-2-Methylbutanoyl-CoA + Enzyme N6-(dihydrolipoyl)lysine <=> CoA + [Dihydrolipoyllysine-residue (2-methylpropanoyl)transferase] S-(2-methylbutanoyl)dihydrolipoyllysine (R03174, EC 2.3.1.168). Catalysed by 2-oxoisovalerate dehydrogenase E2 component (dihydrolipoyl transacylase): F7D14_10465.
  5-Phosphoribosylamine <=> 5'-Phosphoribosylglycinamide. ATP + 5-Phosphoribosylamine + Glycine <=> ADP + Orthophosphate + 5'-Phosphoribosylglycinamide (R04144, EC 6.3.4.13). Catalysed by phosphoribosylamine---glycine ligase: purD (F7D14_01645).
  5'-Phosphoribosylglycinamide <=> 5'-Phosphoribosyl-N-formylglycinamide. 10-Formyltetrahydrofolate + 5'-Phosphoribosylglycinamide <=> Tetrahydrofolate + 5'-Phosphoribosyl-N-formylglycinamide (R04325, EC 2.1.2.2). Catalysed by phosphoribosylglycinamide formyltransferase 1: F7D14_15175.
  5'-Phosphoribosyl-N-formylglycinamide <=> 2-(Formamido)-N1-(5'-phosphoribosyl)acetamidine. ATP + 5'-Phosphoribosyl-N-formylglycinamide + L-Glutamine + H2O <=> ADP + Orthophosphate + 2-(Formamido)-N1-(5'-phosphoribosyl)acetamidine + L-Glutamate (R04463, EC 6.3.5.3). Catalysed by phosphoribosylformylglycinamidine synthase subunit PurS: purS (F7D14_13160); phosphoribosylformylglycinamidine synthase subunit PurQ / glutaminase: purQ; phosphoribosylformylglycinamidine synthase subunit PurL: purL (F7D14_05970).
  2-(Formamido)-N1-(5'-phosphoribosyl)acetamidine <=> Aminoimidazole ribotide. ATP + 2-(Formamido)-N1-(5'-phosphoribosyl)acetamidine <=> ADP + Orthophosphate + Aminoimidazole ribotide (R04208, EC 6.3.3.1). Catalysed by phosphoribosylformylglycinamidine cyclo-ligase: F7D14_15180.
  Aminoimidazole ribotide <=> 5-Carboxyamino-1-(5-phospho-D-ribosyl)imidazole. ATP + Aminoimidazole ribotide + HCO3- <=> ADP + Orthophosphate + 5-Carboxyamino-1-(5-phospho-D-ribosyl)imidazole (R07404, EC 6.3.4.18). Catalysed by 5-(carboxyamino)imidazole ribonucleotide synthase: F7D14_13895.
  5-Carboxyamino-1-(5-phospho-D-ribosyl)imidazole <=> 1-(5-Phospho-D-ribosyl)-5-amino-4-imidazolecarboxylate (R07405, EC 5.4.99.18). Catalysed by 5-(carboxyamino)imidazole ribonucleotide mutase: purE (F7D14_13900).
  1-(5-Phospho-D-ribosyl)-5-amino-4-imidazolecarboxylate <=> 1-(5'-Phosphoribosyl)-5-amino-4-(N-succinocarboxamide)-imidazole. ATP + 1-(5-Phospho-D-ribosyl)-5-amino-4-imidazolecarboxylate + L-Aspartate <=> ADP + Orthophosphate + 1-(5'-Phosphoribosyl)-5-amino-4-(N-succinocarboxamide)-imidazole (R04591, EC 6.3.2.6). Catalysed by phosphoribosylaminoimidazole-succinocarboxamide synthase: F7D14_13170.
  1-(5'-Phosphoribosyl)-5-amino-4-(N-succinocarboxamide)-imidazole <=> 1-(5'-Phosphoribosyl)-5-amino-4-imidazolecarboxamide. 1-(5'-Phosphoribosyl)-5-amino-4-(N-succinocarboxamide)-imidazole <=> Fumarate + 1-(5'-Phosphoribosyl)-5-amino-4-imidazolecarboxamide (R04559, EC 4.3.2.2). Catalysed by adenylosuccinate lyase: F7D14_02925.
  1-(5'-Phosphoribosyl)-5-amino-4-imidazolecarboxamide <=> 1-(5'-Phosphoribosyl)-5-formamido-4-imidazolecarboxamide. 10-Formyltetrahydrofolate + 1-(5'-Phosphoribosyl)-5-amino-4-imidazolecarboxamide <=> Tetrahydrofolate + 1-(5'-Phosphoribosyl)-5-formamido-4-imidazolecarboxamide (R04560, EC 2.1.2.3). Catalysed by phosphoribosylaminoimidazolecarboxamide formyltransferase / IMP cyclohydrolase: purH.
  (2S,3S)-3-Hydroxy-2-methylbutanoyl-CoA <=> 2-Methylacetoacetyl-CoA. (2S,3S)-3-Hydroxy-2-methylbutanoyl-CoA + NAD+ <=> 2-Methylacetoacetyl-CoA + NADH + H+ (R04203, EC 1.1.1.35). Catalysed by 3-hydroxyacyl-CoA dehydrogenase / enoyl-CoA hydratase / 3-hydroxybutyryl-CoA epimerase: F7D14_10560.
  (2S,3S)-3-Hydroxy-2-methylbutanoyl-CoA <=> 2-Methylbut-2-enoyl-CoA. (2S,3S)-3-Hydroxy-2-methylbutanoyl-CoA <=> 2-Methylbut-2-enoyl-CoA + H2O (R04204, EC 4.2.1.17). Catalysed by enoyl-CoA hydratase: F7D14_00015; 3-hydroxyacyl-CoA dehydrogenase / enoyl-CoA hydratase / 3-hydroxybutyryl-CoA epimerase: F7D14_10560.
  2-Octaprenyl-6-methoxy-1,4-benzoquinone <=> 2-Octaprenyl-3-methyl-6-methoxy-1,4-benzoquinone. 2-Octaprenyl-6-methoxy-1,4-benzoquinone + S-Adenosyl-L-methionine <=> 2-Octaprenyl-3-methyl-6-methoxy-1,4-benzoquinone + S-Adenosyl-L-homocysteine (R04990). Catalysed by demethylmenaquinone methyltransferase / 2-methoxy-6-polyprenyl-1,4-benzoquinol methylase: ubiE.
  2-Octaprenyl-3-methyl-5-hydroxy-6-methoxy-1,4-benzoquinone <=> Ubiquinone-8. 2-Octaprenyl-3-methyl-5-hydroxy-6-methoxy-1,4-benzoquinone + S-Adenosyl-L-methionine <=> Ubiquinone-8 + S-Adenosyl-L-homocysteine (R05614, EC 2.1.1.64). Catalysed by 2-polyprenyl-6-hydroxyphenyl methylase / 3-demethylubiquinone-9 3-methyltransferase: ubiG.
  Diplopterol <=> Squalene. Squalene + H2O <=> Diplopterol (R07323, EC 4.2.1.129). Catalysed by squalene-hopene/tetraprenyl-beta-curcumene cyclase: shc (F7D14_11010).
  Ethanol <=> Acetaldehyde. Ethanol + 2 Ferricytochrome cL <=> Acetaldehyde + 2 Ferrocytochrome cL + 2 H+ (R09127, EC 1.1.2.7). Catalysed by methanol dehydrogenase (cytochrome c) subunit 1: F7D14_04035; methanol dehydrogenase (cytochrome c) subunit 2: F7D14_04020.
  UDP-glucose <=> D-Glucose 1-phosphate. UTP + D-Glucose 1-phosphate <=> Diphosphate + UDP-glucose (R00289, EC 2.7.7.9). Catalysed by UTP--glucose-1-phosphate uridylyltransferase: galU (F7D14_03680).
  D-Fructose <=> D-Fructose 6-phosphate. ATP + D-Fructose <=> ADP + D-Fructose 6-phosphate (R00760, EC 2.7.1.4). Catalysed by fructokinase: F7D14_12505.
  (S)-3-Methyl-2-oxopentanoic acid + Enzyme N6-(lipoyl)lysine <=> [Dihydrolipoyllysine-residue (2-methylpropanoyl)transferase] S-(2-methylbutanoyl)dihydrolipoyllysine + CO2 (R04225, EC 1.2.4.4). Catalysed by 2-oxoisovalerate dehydrogenase E1 component subunit alpha: pdhA (F7D14_10455); 2-oxoisovalerate dehydrogenase E1 component subunit beta: F7D14_10460.
  Prephytoene diphosphate <=> all-trans-Phytoene + Diphosphate (R07270, EC 2.5.1.32). Catalysed by 15-cis-phytoene synthase: F7D14_19495.
  Enzyme N6-(dihydrolipoyl)lysine + NAD+ <=> Enzyme N6-(lipoyl)lysine + NADH + H+ (R07618, EC 1.8.1.4). Catalysed by dihydrolipoyl dehydrogenase: lpdA, F7D14_02350.

Other genes on the map:
  F7D14_06210: homospermidine synthase [K00808; EC 2.5.1.44]
  F7D14_01005: pyruvate, phosphate dikinase [K01006; EC 2.7.9.1]
  plsX (F7D14_17605): phosphate acyltransferase PlsX [K03621; EC 2.3.1.274]

Modules complete in this genome:
  Valine/isoleucine biosynthesis, pyruvate => valine / 2-oxobutanoate => isoleucine (M00019)
  Cysteine biosynthesis, serine => cysteine (M00021)
  Shikimate pathway, phosphoenolpyruvate + erythrose-4P => chorismate (M00022)
  Tryptophan biosynthesis, chorismate => tryptophan (M00023)
  Histidine biosynthesis, PRPP => histidine (M00026)
  Threonine biosynthesis, aspartate => homoserine => threonine (M00018)
  Leucine biosynthesis, 2-oxoisovalerate => 2-oxoisocaproate (M00432)
  dTDP-L-Rha biosynthesis, Glc-1P => dTDP-L-Rha (M00793)
  Ornithine-ammonia cycle (M00978)
